Pathway: Galactose metabolism - Mannheimia haemolytica USMARC_2286
KEGG pathway mhal00052
Organism: Mannheimia haemolytica USMARC_2286 (Prokaryotes > Bacteria > other Gammaproteobacteria > Mannheimia)
Derived from the reference map by orthology, which does not show that the pathway is active here.
Class: Metabolism > Carbohydrate metabolism

## Galactose degradation, Leloir pathway, galactose => alpha-D-glucose-1P (module M00632, complete in this genome)
1) D-Galactose <=> alpha-D-Galactose (R10619, EC 5.1.3.3). Catalysed by aldose 1-epimerase: N220_03815.
2) alpha-D-Galactose => alpha-D-Galactose 1-phosphate. ATP + alpha-D-Galactose <=> ADP + alpha-D-Galactose 1-phosphate (R01092, EC 2.7.1.6). Catalysed by galactokinase: N220_03820.
3) alpha-D-Galactose 1-phosphate + UDP-glucose <=> UDP-alpha-D-galactose + D-Glucose 1-phosphate. UDP-glucose + alpha-D-Galactose 1-phosphate <=> D-Glucose 1-phosphate + UDP-alpha-D-galactose (R00955, EC 2.7.7.12). Catalysed by UDPglucose--hexose-1-phosphate uridylyltransferase: N220_03825.
4) UDP-alpha-D-galactose <=> UDP-glucose. UDP-glucose <=> UDP-alpha-D-galactose (R00291, EC 5.1.3.2). Catalysed by UDP-glucose 4-epimerase: N220_03335.

## Further reactions
  D-Tagatose 6-phosphate <=> D-Tagatose 1,6-bisphosphate. D-Tagatose 6-phosphate + ATP <=> D-Tagatose 1,6-bisphosphate + ADP (R03236, EC 2.7.1.11). Catalysed by 6-phosphofructokinase 1: N220_09580.
  D-Tagatose 6-phosphate <=> D-Tagatose 1,6-bisphosphate. CTP + D-Tagatose 6-phosphate <=> CDP + D-Tagatose 1,6-bisphosphate (R03237, EC 2.7.1.11). Catalysed by 6-phosphofructokinase 1: N220_09580.
  D-Tagatose 6-phosphate <=> D-Tagatose 1,6-bisphosphate. UTP + D-Tagatose 6-phosphate <=> UDP + D-Tagatose 1,6-bisphosphate (R03238, EC 2.7.1.11). Catalysed by 6-phosphofructokinase 1: N220_09580.
  D-Tagatose 6-phosphate <=> D-Tagatose 1,6-bisphosphate. ITP + D-Tagatose 6-phosphate <=> IDP + D-Tagatose 1,6-bisphosphate (R03239, EC 2.7.1.11). Catalysed by 6-phosphofructokinase 1: N220_09580.
  D-Galactose <=> D-Tagatose (R13545, EC 5.3.1.4). Catalysed by L-arabinose isomerase: N220_00125.
  Lactose => alpha-D-Glucose + D-Galactose. Lactose + H2O <=> alpha-D-Glucose + D-Galactose (R01678, EC 3.2.1.23). Catalysed by beta-galactosidase: N220_12320.
  Galactan => D-Galactose. Galactan + H2O <=> D-Galactose + Galactan (R01105, EC 3.2.1.23). Catalysed by beta-galactosidase: N220_12320.
  Sucrose => D-Glucose + D-Fructose. Sucrose + H2O <=> D-Fructose + D-Glucose (R00801, EC 3.2.1.26). Catalysed by beta-fructofuranosidase: N220_02045.
  Raffinose => Melibiose. Raffinose + H2O <=> Melibiose + D-Fructose (R02410, EC 3.2.1.26). Catalysed by beta-fructofuranosidase: N220_02045.
  Stachyose => D-Gal alpha 1->6D-Gal alpha 1->6D-Glucose. Stachyose + H2O <=> D-Gal alpha 1->6D-Gal alpha 1->6D-Glucose + D-Fructose (R03635, EC 3.2.1.26). Catalysed by beta-fructofuranosidase: N220_02045.
  D-Glucose 1-phosphate <=> UDP-glucose. UTP + D-Glucose 1-phosphate <=> Diphosphate + UDP-glucose (R00289, EC 2.7.7.9). Catalysed by UTP--glucose-1-phosphate uridylyltransferase: N220_06185.

## Modules complete in this genome
  Galactose degradation, Leloir pathway, galactose => alpha-D-glucose-1P (M00632)
  UDP-Gal biosynthesis, Gal => UDP-Gal (M00554)
